Transport, Outer Membrane in an organism or community that the file does not name
Subsystem of NT5008 (franciscozorrilla/melanie_screen_GEMs), a genome-scale metabolic model of an organism or community that the file does not name. It holds 7 reactions.
The model file names no subsystems; reactions are grouped by the subsystem or pathway that their identifiers have in BiGG, VMH, KEGG or MetaCyc, so a group may be only a fragment of its pathway.

reaction | equation | compartment | EC | gene rule | PMID
3OXOADPt LPAREN ex RPAREN | 3-Oxoadipate [extracellular space] ⇌ 3-Oxoadipate [periplasm] | several | - | - | -
4-hydroxybenzaldehyde transport via diffusion (extracellular to periplasm) | 4-Hydroxybenzaldehyde [extracellular space] ⇌ 4-Hydroxybenzaldehyde [periplasm] | several | - | - | -
Benzaldehyde transport via diffusion (Extra-organism to periplasm) | Benzaldehyde [periplasm] ⇌ Benzaldehyde [extracellular space] | several | - | - | -
Guanine transport via diffusion (extracellular to periplasm) | Guanine [extracellular space] ⇌ Guanine [periplasm] | several | - | - | -
4-hydroxyphenylacetate transport via diffusion (extracellular to periplasm) | 4-Hydroxyphenylacetate [extracellular space] ⇌ 4-Hydroxyphenylacetate [periplasm] | several | - | - | -
Maltohexaose transport via diffusion (extracellular to periplasm) irreversible | Maltohexaose [extracellular space] → Maltohexaose [periplasm] | several | - | - | -
Protoheme transport irreversible out via diffusion (periplasm to extracellular) | Protoheme [periplasm] → Protoheme [extracellular space] | several | - | - | -